Lysine biosynthesis in Streptococcus pneumoniae AP200
Subsystem of 574093.3 (emmamglass/Bacterial_Pathogens_GENRE_Database), a genome-scale metabolic model of Streptococcus pneumoniae AP200. It holds 11 reactions and 13 genes.
The model file names no subsystems; reactions are grouped by the subsystem or pathway that their identifiers have in BiGG, VMH, KEGG or MetaCyc, so a group may be only a fragment of its pathway.
The model names genes by KEGG entries, such as spn:SP_2097. These are probably homologs, not this organism's own genes.

reaction | equation | compartment | EC | gene rule | PMID
rxn03031_c: Succinyl-Coa:2,3,4,5-Tetrahydropyridine-2,6-Dicarboxylate N-Succinyltransferase | Succinyl-CoA + tetrahydrodipicolinate + H2O <=> N-Succinyl-L-2-amino-6-oxopimelate + CoA | cytosol | 2.3.1.117 | spn:SP_2097 | -
rxn00510_c: N6-(L-1,3-Dicarboxypropyl)-L-Lysine:Nad+ Oxidoreductase (L-Lysine-Forming) | Saccharopine + H2O + NAD <=> NADH + 2-Oxoglutarate + L-Lysine + H+ | cytosol | 1.5.1.7 | spn:SP_0919 | -
rxn17384_c: 2-Aminoadipic Aminotransferase | L-2-Aminoadipate + 2-Oxoglutarate <=> 2-Oxoadipate + L-Glutamate | cytosol | 2.6.1.39 | cthd:CDO33_18285 | -
rxn03086_c: Acetyl-L,L-diaminopimelate aminotransferase | 2-Oxoglutarate + N-acetyl-LL-2,6-diaminopimelate <=> L-2-Acetamido-6-oxopimelate + L-Glutamate | cytosol | 2.6.1.- | spx:SPG_0041 | -
rxn01972_c: N6-Acetyl-LL-2,6-diaminoheptanedioate amidohydrolase | N-acetyl-LL-2,6-diaminopimelate + H2O <=> LL-2,6-Diaminopimelate + Acetate | cytosol | 3.5.1.47 | snp:SPAP_2141 | -
rxn01973_c: N-Succinyl-LL-2,6-diaminoheptanedioate amidohydrolase | N-Succinyl-L-2,6-diaminopimelate + H2O <=> Succinate + LL-2,6-Diaminopimelate | cytosol | 3.5.1.18 | spv:SPH_0262 or stc:str1127 or sst:SSUST3_0784 | -
rxn27789_c: DAPE | LL-2,6-Diaminopimelate <=> meso-2,6-Diaminopimelate | cytosol | 5.1.1.7 | - | -
rxn27788_c: DAP-decarboxylase | meso-2,6-Diaminopimelate + H+ => CO2 + L-Lysine | cytosol | 4.1.1.20 | spp:SPP_1998 | -
rxn13914_c: UDP-N-acetylmuramoyl-L-alanyl-D-glutamyl-meso-2,6-diaminopimeloyl-D-alanyl-D-alanine synthetase | UDP-N-acetylmuramoyl-L-alanyl-D-gamma-glutamyl-meso-2-6-diaminopimelate + ATP + Ala-Ala <=> UDP-N-acetylmuramoyl-L-alanyl-D-glutamyl-6-carboxy-L-lysyl-D-alanyl- D-alanine + ADP + Phosphate + H+ | cytosol | 6.3.2.10, 6.3.2.15 | halk:CUU95_12670 or slac:SKTS_14590 or snp:SPAP_1675 | -
rxn27816_c: (S)-2,3,4,5-tetrahydropyridine-2,6-dicarboxylate:NAD(P)+ oxidoreductase | NAD + tetrahydrodipicolinate <=> Dihydrodipicolinate + NADH + H+ | cytosol | 1.3.1.26 | snp:SPAP_1578 | -
rxn27815_c: (S)-2,3,4,5-tetrahydropyridine-2,6-dicarboxylate:NAD(P)+ oxidoreductase | NADP + tetrahydrodipicolinate <=> NADPH + H+ + Dihydrodipicolinate | cytosol | 1.3.1.26 | snp:SPAP_1578 | -